One subsystem of Model Exported from COBRA Toolbox (hongzhonglu/yeast_GEM_multi_omics_analysis), a genome-scale metabolic model of Saccharomyces cerevisiae S288C: 9 reactions and 10 genes.

1. 2-dehydropantoate 2-reductase
   2-dehydropantoate + H+ + NADPH -> (R)-pantoate + NADP(+)  (cytoplasm)
   Genes: PAN5 [YHR063C]

2. pantothenate synthase
   (R)-pantoate + ATP + beta-alanine -> (R)-pantothenate + AMP + diphosphate + H+  (cytoplasm)
   Genes: PAN6 [YIL145C]

3. pantothenate kinase
   (R)-pantothenate + ATP -> (R)-4'-phosphopantothenic acid + ADP + H+  (cytoplasm)
   Genes: CAB1 [YDR531W]

4. phosphopantothenate-cysteine ligase
   (R)-4'-phosphopantothenic acid + CTP + L-cysteine -> CMP + diphosphate + H+ + N-[(R)-4-phosphonopantothenoyl]-L-cysteine  (cytoplasm)
   Genes: CAB2 [YIL083C]

5. phosphopantothenoylcysteine decarboxylase
   H+ + N-[(R)-4-phosphonopantothenoyl]-L-cysteine -> CO2 + pantetheine 4'-phosphate  (cytoplasm)
   Genes: CAB3 [YKL088W] and SIS2 [YKR072C] and VHS3 [YOR054C]

6. pantetheine-phosphate adenylyltransferase
   ATP + H+ + pantetheine 4'-phosphate -> 3'-dephospho-CoA + diphosphate  (cytoplasm)
   Genes: CAB4 [YGR277C]

7. dephospho-CoA kinase
   3'-dephospho-CoA + ATP -> ADP + CoA + H+  (cytoplasm)
   Genes: CAB5 [YDR196C]

8. 3-methyl-2-oxobutanoate hydroxymethyltransferase
   3-methyl-2-oxobutanoate + 5,10-methylenetetrahydrofolate + H2O -> 2-dehydropantoate + THF  (cytoplasm)
   Genes: ECM31 [YBR176W]

9. panthetheine-phosphate adenylyltransferase
   ATP + H+ + pantetheine 4'-phosphate -> 3'-dephospho-CoA + diphosphate  (cytoplasm)

Subsystem: Pantothenate and coa biosynthesis